One subsystem of Path2Models BMID000000140569, a genome-scale metabolic model of Synechococcus sp. (strain CC9605): 1 reaction and 2 genes.
The model assigns no subsystems; reactions are grouped by the KEGG pathway of their KEGG reaction, so a group may be only a fragment of its pathway. Arrows are two-way because the pipeline did not curate directions.

reaction | equation | compartment | EC | gene rule | PMID
ATP:D-glucose 6-phosphotransferase | H(+) + beta-D-glucose 6-phosphate(2-) + ADP <=> ATP + D-glucopyranose | intracellular | 2.7.1.1, 2.7.1.2 | Syncc9605_1025 or Syncc9605_1032 | -

Subsystem: Butirosin and neomycin biosynthesis